Purine metabolism in Neisseria elongata
Subsystem of 495.31 (emmamglass/Bacterial_Pathogens_GENRE_Database), a genome-scale metabolic model of Neisseria elongata. It holds 75 reactions and 95 genes.
The model file names no subsystems; reactions are grouped by the subsystem or pathway that their identifiers have in BiGG, VMH, KEGG or MetaCyc, so a group may be only a fragment of its pathway.
Identifiers like nel:NELON_03940 are KEGG genes, often of other species, which seem to stand in for this genome's matching genes.

1. 2'-Deoxyguanosine 5'-diphosphate:oxidized-thioredoxin, EC 1.17.4.1
   GDP + trdrd <-> dGDP + H2O + trdox  (cytosol)
   Genes: nel:NELON_03940 or nel:NELON_03950

2. Dgdp Phosphotransferase, EC 2.7.4.6
   ATP + dGDP <-> ADP + dGTP  (cytosol)
   Genes: nel:NELON_04795

3. dGTP triphosphohydrolase, EC 3.1.5.1
   dGTP + H2O <-> Deoxyguanosine + Triphosphate + H+  (cytosol)
   Genes: nel:NELON_09440

4. ATP:deoxyguanosine 5'-phosphotransferase, EC 2.7.1.113
   ATP + Deoxyguanosine <-> ADP + H+ + dGMP  (cytosol)
   Genes: nel:NELON_08420

5. 2'-Deoxyguanosine 5'-monophosphate phosphohydrolase, EC 3.1.3.5
   H2O + dGMP -> Phosphate + Deoxyguanosine  (cytosol)
   Genes: grc:GI584_21575 or nel:NELON_09775 or hip:CGSHiEE_04680 or nel:NELON_05610 or bih:BIP78_1623

6. Dgmp Phosphotransferase, EC 2.7.4.12, 2.7.4.8
   ATP + H+ + dGMP <-> ADP + dGDP  (cytosol)
   Genes: pje:CRM71_01200 or btg:BTB_502p06140 or nel:NELON_08905

7. dATP:pyruvate O2-phosphotransferase, EC 2.7.1.40
   Phosphoenolpyruvate + H+ + dGDP <-> Pyruvate + dGTP  (cytosol)
   Genes: nel:NELON_05250

8. GTP:pyruvate 2-O-phosphotransferase, EC 2.7.1.40
   GDP + Phosphoenolpyruvate + H+ <-> Pyruvate + GTP  (cytosol)
   Genes: nel:NELON_05250

9. dATP:pyruvate 2-O-phosphotransferase, EC 2.7.1.40
   Phosphoenolpyruvate + H+ + dADP <-> Pyruvate + dATP  (cytosol)
   Genes: nel:NELON_05250

10. Dadp Phosphotransferase, EC 2.7.4.6
   ATP + dADP <-> ADP + dATP  (cytosol)
   Genes: nel:NELON_04795

11. 2'-Deoxyguanosine 5'-triphosphate diphosphohydrolase, EC 3.6.1.-, 3.6.1.19
   H2O + dGTP -> dGMP + PPi + 2 H+  (cytosol)
   Genes: nel:NELON_08020 or gct:GC56T3_0826

12. 2'-Deoxyadenosine 5'-diphosphate:oxidized-thioredoxin, EC 1.17.4.1
   ADP + trdrd <-> dADP + H2O + trdox  (cytosol)
   Genes: nel:NELON_03940 or nel:NELON_03950

13. Atp:Damp Phosphotransferase, EC 2.7.4.11, 2.7.4.3
   ATP + H+ + dAMP <-> ADP + dADP  (cytosol)
   Genes: nsf:FAH66_02520

14. Gtp Diphosphokinase, EC 2.7.6.5
   GTP + ATP <-> AMP + 2 H+ + Guanosine 5'-triphosphate,3'-diphosphate  (cytosol)
   Genes: nmj:NM96_08420 or psc:A458_18515 or nek:CGZ77_00915 or nmn:NMCC_1648

15. Guanosine-5'-Triphosphate,3'-Diphosphate Pyrophosphatase, EC 3.6.1.11, 3.6.1.40
   Guanosine 5'-triphosphate,3'-diphosphate + H2O -> Guanosine 3',5'-bis(diphosphate) + Phosphate + H+  (cytosol)
   Genes: nel:NELON_06635 or tid:Thein_0147 or tav:G4V39_10830

16. Guanosine-3',5'-bis(diphosphate) 3'-pyrophosphohydrolase, EC 3.1.7.2
   H2O + Guanosine 3',5'-bis(diphosphate) -> PPi + GDP  (cytosol)
   Genes: nek:CGZ77_00915

17. Xmp:Pyrophosphate Phosphoribosyltransferase, EC 2.4.2.22, 2.4.2.8
   XAN + PRPP -> XMP + PPi + H+  (cytosol)
   Genes: sfd:USDA257_c36940

18. Xanthosine 5'-Phosphate Phosphohydrolase, EC 3.1.3.5
   H2O + XMP -> Xanthosine + Phosphate  (cytosol)
   Genes: grc:GI584_21575 or nel:NELON_09775 or hip:CGSHiEE_04680 or nel:NELON_05610 or bih:BIP78_1623

19. Gmp Synthetase, EC 6.3.4.1, 6.3.5.2
   ATP + NH3 + XMP -> PPi + AMP + 3 H+ + GMP  (cytosol)
   Genes: nel:NELON_06630

20. 5'-AMP nucleotidase, EC 3.1.3.5
   H2O + GMP <-> Phosphate + Guanosine  (cytosol)
   Genes: grc:GI584_21575 or nel:NELON_09775 or hip:CGSHiEE_04680 or nel:NELON_05610 or bih:BIP78_1623

21. Guanylate Kinase, EC 2.7.4.8
   ATP + H+ + GMP <-> ADP + GDP  (cytosol)
   Genes: pje:CRM71_01200 or btg:BTB_502p06140 or nel:NELON_08905

22. GMP synthase, EC 6.3.5.2
   H2O + ATP + L-Glutamine + XMP -> PPi + AMP + L-Glutamate + 3 H+ + GMP  (cytosol)
   Genes: nel:NELON_06630

23. IMP dehydrogenase, EC 1.1.1.205
   H2O + NAD + IMP <-> NADH + H+ + XMP  (cytosol)
   Genes: ebv:F0358_08260 or nel:NELON_10445

24. Diphosphate 5-Phospho-Alpha-D-Ribosyltransferase, EC 2.4.2.22, 2.4.2.7, 2.4.2.8
   Guanine + PRPP -> GMP + PPi + H+  (cytosol)
   Genes: sfd:USDA257_c36940 or syf:Synpcc7942_2454 or nel:NELON_08910

25. Sulfate Adenylyltransferase, EC 2.7.7.4
   APS + PPi -> Sulfate + ATP  (cytosol)
   Genes: taz:TREAZ_1731 or nel:NELON_09580 or rpt:Rpal_0824 or pmob:HG718_01310 or sen:SACE_1473 or brk:CWS35_01960 or sno:Snov_3279 or met:M446_5479 or nsi:A6J88_11435

26. Adenylylsulfate Kinase, EC 2.7.1.25
   ATP + APS <-> 3-phosphoadenylylsulfate + ADP + H+  (cytosol)
   Genes: taz:TREAZ_1731 or rpt:Rpal_0824 or pmob:HG718_01310 or brk:CWS35_01960 or sno:Snov_3279

27. GTP diphosphohydrolase (diphosphate-forming), EC 3.6.1.19, 3.6.1.8
   H2O + GTP -> PPi + 2 H+ + GMP  (cytosol)
   Genes: nel:NELON_08020 or gct:GC56T3_0826

28. 1-(5'-Phosphoribosyl)-5-Amino-4-Imidazolecarboxamide:Pyrophosphate Phosphoribosyltransferase, EC 2.4.2.7
   5-Amino-4-imidazolecarboxyamide + PRPP -> AICAR + PPi + H+  (cytosol)
   Genes: syf:Synpcc7942_2454 or nel:NELON_08910

29. 6-N-(1,2-Dicarboxyethyl)Amp Amp-Lyase, EC 4.3.2.2
   SAICAR <-> Fumarate + AICAR  (cytosol)
   Genes: nel:NELON_01315 or bhm:D558_2621

30. 6-N-(1,2-dicarboxyethyl)AMP AMP-lyase, EC 4.3.2.2
   Adenylosuccinate <-> AMP + Fumarate  (cytosol)
   Genes: nel:NELON_01315 or bhm:D558_2621

31. 10-Formyltetrahydrofolate:5'-phosphoribosyl-5-amino-4-, EC 2.1.2.3
   10-Formyltetrahydrofolate + AICAR <-> FAICAR + Tetrahydrofolate  (cytosol)
   Genes: nsi:A6J88_05530

32. Phosphoribosylglycinamide Formyltransferase, EC 2.1.2.2
   10-Formyltetrahydrofolate + GAR <-> H+ + Tetrahydrofolate + N-Formyl-GAR  (cytosol)
   Genes: nel:NELON_03460

33. Phosphoribosylformylglycinamidine Synthase, EC 6.3.5.3
   H2O + ATP + L-Glutamine + N-Formyl-GAR -> ADP + Phosphate + L-Glutamate + H+ + 5'-Phosphoribosylformylglycinamidine  (cytosol)
   Genes: nel:NELON_07175

34. Phosphoribosylformylglycinamidine Cyclo-Ligase, EC 6.3.3.1
   5'-Phosphoribosylformylglycinamidine + ATP <-> AIR + ADP + Phosphate + H+  (cytosol)
   Genes: nel:NELON_07160

35. 5-Amino-1-(5-Phospho-D-Ribosyl)Imidazole:Carbon-Dioxide Ligase (Adp-Forming), EC 6.3.4.18
   ATP + H2CO3 + AIR -> 5-phosphoribosyl-5-carboxyaminoimidazole + ADP + Phosphate + 2 H+  (cytosol)
   Genes: nmj:NM96_04000

36. IMP 1,2-hydrolase (decyclizing), EC 2.1.2.3, 3.5.4.10
   FAICAR -> H2O + IMP  (cytosol)
   Genes: nsi:A6J88_05530

37. 5'-AMP nucleotidase, EC 3.1.3.5, 3.1.3.99
   H2O + IMP <-> Inosine + Phosphate  (cytosol)
   Genes: grc:GI584_21575 or nel:NELON_09775 or hip:CGSHiEE_04680 or nel:NELON_05610 or bih:BIP78_1623

38. ADENYLOSUCCINATE-SYNTHASE-RXN, EC 6.3.4.4
   GTP + L-Aspartate + IMP -> Phosphate + GDP + 2 H+ + Adenylosuccinate  (cytosol)
   Genes: nel:NELON_06550

39. 2',3'-Cyclic GMP 3'-nucleotidohydrolase, EC 3.1.4.16
   2',3'-Cyclic GMP + H2O <-> Gp + H+  (cytosol)
   Genes: grc:GI584_21575 or pjd:Pjdr2_5940

40. 3'-nucleotidase (GMP), EC 3.1.3.6
   H2O + Gp -> Guanosine + Phosphate  (cytosol)
   Genes: grc:GI584_21575 or pjd:Pjdr2_5940

41. 2',3'-Cyclic AMP 3'-nucleotidohydrolase, EC 3.1.4.16
   2',3'-Cyclic AMP + H2O <-> 3'-AMP + H+  (cytosol)
   Genes: grc:GI584_21575 or pjd:Pjdr2_5940

42. 3'-Adenosine monophosphate phosphohydrolase, EC 3.1.3.6
   H2O + 3'-AMP -> Phosphate + Adenosine  (cytosol)
   Genes: grc:GI584_21575 or pjd:Pjdr2_5940

43. 5'-Nucleotidase, EC 3.1.3.5
   H2O + AMP -> Adenosine + Phosphate  (cytosol)
   Genes: grc:GI584_21575 or nel:NELON_09775 or hip:CGSHiEE_04680 or nel:NELON_05610 or bih:BIP78_1623

44. 2'-Deoxyadenosine 5'-monophosphate phosphohydrolase, EC 3.1.3.5
   dAMP + H2O -> Deoxyadenosine + Phosphate  (cytosol)
   Genes: grc:GI584_21575 or nel:NELON_09775 or hip:CGSHiEE_04680 or nel:NELON_05610 or bih:BIP78_1623

45. 5-carboxyamino-1-(5-phospho-D-ribosyl)imidazole carboxymutase, EC 5.4.99.18
   5'-Phosphoribosyl-4-carboxy-5-aminoimidazole -> 5-phosphoribosyl-5-carboxyaminoimidazole + H+  (cytosol)
   Genes: nel:NELON_08080

46. Adenylate Cyclase, Nucleus, EC 4.6.1.1
   ATP -> cAMP + PPi + H+  (cytosol)
   Genes: nel:NELON_11520 or lbo:LBWT_16550 or metu:GNH96_15220 or arp:NIES39_E02730 or pser:ABRG53_0221

47. Adenosine 3',5'-Phosphate 5'-Nucleotidohydrolase, Nucleus, EC 3.1.4.17, 3.1.4.53
   H2O + cAMP -> AMP + H+  (cytosol)
   Genes: sami:SAMIE_1025460

48. Guanylate Cyclase, Nucleus, EC 4.6.1.1, 4.6.1.2
   GTP -> cGMP + PPi + H+  (cytosol)
   Genes: nel:NELON_11520 or lbo:LBWT_16550 or metu:GNH96_15220 or arp:NIES39_E02730 or pser:ABRG53_0221

49. APS:ATP adenylyltransferase, EC 2.7.7.53
   ATP + APS -> Sulfate + H+ + AppppA  (cytosol)
   Genes: suli:C1J05_04215 or pho:PH1001

50. Bis(5'-Nucleosyl)-Tetraphosphatase (Symmetrical), EC 3.6.1.41
   AppppA + H2O <-> 2 ADP  (cytosol)
   Genes: nel:NELON_07715 or pspg:AK823_06065

51. P1,P4-Bis(5'-Adenosyl)-Tetraphosphate Adenylohydrolase, EC 3.6.1.17, 3.6.1.61
   H2O + AppppA <-> ATP + AMP + H+  (cytosol)
   Genes: ttn:TTX_1445

52. ADP:ATP adenylyltransferase, EC 2.7.7.53
   ATP + ADP -> Phosphate + H+ + AppppA  (cytosol)
   Genes: suli:C1J05_04215 or pho:PH1001

53. Phosphoribosylaminoimidazole-Succinocarboxamide Synthetase, EC 6.3.2.6
   ATP + L-Aspartate + 5'-Phosphoribosyl-4-carboxy-5-aminoimidazole -> SAICAR + ADP + Phosphate + 2 H+  (cytosol)
   Genes: nel:NELON_05660

54. Adenylokinase, EC 2.7.4.3
   ATP + AMP + H+ <-> 2 ADP  (cytosol)
   Genes: nsf:FAH66_02520

55. Deoxyadenosine 5'-Triphosphate:Dna Deoxynucleotidyltransferase (Dna-Directed), EC 2.7.7.7
   PPi -> dATP  (cytosol)
   Genes: nel:NELON_03820 or wvi:Weevi_0757 or nel:NELON_04055 or nmj:NM96_10175 or nel:NELON_10790 or pur:AOC03_02380 or nel:NELON_03400 or dau:Daud_0562 or cts:Ctha_0031 or nel:NELON_03440 or nel:NELON_00045 or mthm:FZP57_07675 or mesp:C1M53_11155 or nel:NELON_10420 or ttk:TST_0380 or nel:NELON_00825

56. Deoxyguanosine 5'-Triphosphate:Dna Deoxynucleotidyltransferase (Dna-Directed), EC 2.7.7.7
   PPi -> dGTP  (cytosol)
   Genes: nel:NELON_03820 or wvi:Weevi_0757 or nel:NELON_04055 or nmj:NM96_10175 or nel:NELON_10790 or pur:AOC03_02380 or nel:NELON_03400 or dau:Daud_0562 or cts:Ctha_0031 or nel:NELON_03440 or nel:NELON_00045 or mthm:FZP57_07675 or mesp:C1M53_11155 or nel:NELON_10420 or ttk:TST_0380 or nel:NELON_00825

57. P1,P4-Bis(5'-nucleosyl)-tetraphosphate nucleotidohydrolase, EC 3.6.1.17
   XppppX + H2O -> H+ + XMP + XTP  (cytosol)
   Genes: ttn:TTX_1445

58. XTP pyrophosphohydrolase, EC 3.6.1.-, 3.6.1.19, 3.6.1.66
   XTP + H2O -> PPi + 2 H+ + XMP  (cytosol)
   Genes: nel:NELON_08020 or gct:GC56T3_0826

59. Bis(5'-Nucleosyl)-Tetraphosphatase (Asymmetrical), EC 3.6.1.17
   GppppG + H2O -> GTP + H+ + GMP  (cytosol)
   Genes: ttn:TTX_1445

60. ATP:IDP phosphotransferase, EC 2.7.4.6
   IDP + ATP <-> ADP + ITP  (cytosol)
   Genes: nel:NELON_04795

61. Inosine 5'-triphosphate pyrophosphohydrolase, EC 3.6.1.-, 3.6.1.19, 3.6.1.8
   ITP + H2O -> IMP + PPi + 2 H+  (cytosol)
   Genes: nel:NELON_08020 or gct:GC56T3_0826

62. ATP:ADP phosphatransferase
   ->
   Genes: nel:NELON_04795 Closed in the default model.

63. Gdp Phosphotransferase, EC 2.7.4.6
   ATP + GDP <-> ADP + GTP  (cytosol)
   Genes: nel:NELON_04795

64. Atp:Didp Phosphotransferase, EC 2.7.4.6
   dIDP + ATP <-> dITP + ADP  (cytosol)
   Genes: nel:NELON_04795

65. 2'-Deoxyinosine-5'-triphosphate pyrophosphohydrolase, EC 3.6.1.-, 3.6.1.19
   dITP + H2O -> dIMP + PPi + 2 H+  (cytosol)
   Genes: nel:NELON_08020 or gct:GC56T3_0826

66. AMP polynucleotidylexotransferase, EC 2.7.7.19, 2.7.7.48, 2.7.7.6
   PPi -> ATP  (cytosol)
   Genes: nel:NELON_01445 or coo:CCU_27490 or nel:NELON_01125 or nel:NELON_01130 or nel:NELON_08900

67. Gtp:Rna Guanylyltransferase (Dna-Directed), EC 2.7.7.48, 2.7.7.6
   PPi -> GTP  (cytosol)
   Genes: nel:NELON_01445 or coo:CCU_27490 or nel:NELON_01125 or nel:NELON_01130 or nel:NELON_08900

68. 3.6.4.9-RXN, EC 3.6.1.15, 3.6.1.3, 3.6.1.5
   H2O + ATP -> ADP + Phosphate + H+  (cytosol)
   Genes: nel:NELON_10435 or dra:DR_2453 or rub:GBA63_18945 or gps:C427_1952 or ssg:Selsp_1416 or nsi:A6J88_09270

69. Polyribonucleotide:Phosphate Guanylyltransferase, EC 2.7.7.8
   Phosphate -> GDP  (cytosol)
   Genes: caqa:MICH65_0286 or nel:NELON_04540 or pmo:Pmob_0569

70. Polyribonucleotide:Phosphate Adenylyltransferase, EC 2.7.7.8
   Phosphate -> ADP  (cytosol)
   Genes: caqa:MICH65_0286 or nel:NELON_04540 or pmo:Pmob_0569

71. Glutamine Ribosylpyrophosphate 5-Phosphate Amidotransferase, EC 2.4.2.14
   H2O + L-Glutamine + PRPP -> PPi + L-Glutamate + H+ + 5-Phosphoribosylamine  (cytosol)
   Genes: nel:NELON_04350

72. Phosphoribosylglycinamide Synthetase, EC 6.3.4.13
   Glycine + 5-Phosphoribosylamine + ATP -> ADP + Phosphate + H+ + GAR  (cytosol)
   Genes: nel:NELON_10375

73. Amp Phosphoribohydrolase, EC 3.2.2.4
   H2O + AMP <-> alpha-D-Ribose 5-phosphate + Adenine  (cytosol)
   Genes: ebt:EBL_c08290

74. ADENPRIBOSYLTRAN-RXN, EC 2.4.2.7, 2.4.2.8
   Adenine + PRPP -> PPi + AMP + H+  (cytosol)
   Genes: syf:Synpcc7942_2454 or nel:NELON_08910

75. Adp-Ribose Pyrophosphatase, EC 3.6.1.-, 3.6.1.13, 3.6.1.21
   ADPribose + H2O -> AMP + 2 H+ + ribose-5-phosphate  (cytosol)
   Genes: nel:NELON_08880

Genes: nel:NELON_03940, nel:NELON_03950, nel:NELON_06635, tid:Thein_0147, tav:G4V39_10830, nel:NELON_09440, nmj:NM96_08420, psc:A458_18515, nek:CGZ77_00915, nmn:NMCC_1648, nel:NELON_07715, pspg:AK823_06065, nel:NELON_03460, sfd:USDA257_c36940, syf:Synpcc7942_2454, nel:NELON_08910, nel:NELON_07160, taz:TREAZ_1731, nel:NELON_09580, rpt:Rpal_0824, pmob:HG718_01310, sen:SACE_1473, brk:CWS35_01960, sno:Snov_3279, met:M446_5479, nsi:A6J88_11435, nel:NELON_08020, gct:GC56T3_0826, grc:GI584_21575, pjd:Pjdr2_5940, nel:NELON_09775, hip:CGSHiEE_04680, nel:NELON_05610, bih:BIP78_1623, nel:NELON_10375, nel:NELON_08080, nel:NELON_06630, nel:NELON_11520, lbo:LBWT_16550, metu:GNH96_15220, arp:NIES39_E02730, pser:ABRG53_0221, suli:C1J05_04215, pho:PH1001, nel:NELON_05660, nsf:FAH66_02520, nel:NELON_03820, wvi:Weevi_0757, nel:NELON_04055, nmj:NM96_10175, nel:NELON_10790, pur:AOC03_02380, nel:NELON_03400, dau:Daud_0562, cts:Ctha_0031, nel:NELON_03440, nel:NELON_00045, mthm:FZP57_07675, mesp:C1M53_11155, nel:NELON_10420, ttk:TST_0380, nel:NELON_00825, nel:NELON_01315, bhm:D558_2621, ttn:TTX_1445, nel:NELON_04795, ebv:F0358_08260, nel:NELON_10445, nel:NELON_01445, coo:CCU_27490, nel:NELON_01125, nel:NELON_01130, nel:NELON_08900, nel:NELON_10435, dra:DR_2453, rub:GBA63_18945, gps:C427_1952, ssg:Selsp_1416, nsi:A6J88_09270, caqa:MICH65_0286, nel:NELON_04540, pmo:Pmob_0569, nel:NELON_04350, nsi:A6J88_05530, pje:CRM71_01200, btg:BTB_502p06140, nel:NELON_08905, ebt:EBL_c08290, nel:NELON_08880, sami:SAMIE_1025460, nel:NELON_05250, nel:NELON_06550, nel:NELON_08420, nel:NELON_07175, nmj:NM96_04000